# Cardiolipin Biosynthesis CL(18:1(9Z)/20:4(5Z,8Z,11Z,14Z)/16:1(9Z)/16:1(9Z)) (PW217259)

Organism: Homo sapiens
Category: Metabolic

## Summary
Cardiolipin (CL) is an important component of the inner mitochondrial membrane where it constitutes about 20% of the total lipid composition. It is essential for the optimal function of numerous enzymes that are involved in mitochondrial energy metabolism (Wikipedia). Cardiolipin biosynthesis occurs mainly in the mitochondria, but there also exists an alternative synthesis route for CDP-diacylglycerol that takes place in the endoplasmic reticulum. This second route may supplement this pathway. All membrane-localized enzymes are coloured dark green in the image. First, dihydroxyacetone phosphate (or glycerone phosphate) from glycolysis is used by the cytosolic enzyme glycerol-3-phosphate dehydrogenase [NAD(+)] to synthesize sn-glycerol 3-phosphate. Second, the mitochondrial outer membrane enzyme glycerol-3-phosphate acyltransferase esterifies an acyl-group to the sn-1 position of sn-glycerol 3-phosphate to form 1-acyl-sn-glycerol 3-phosphate (lysophosphatidic acid or LPA). Third, the enzyme 1-acyl-sn-glycerol-3-phosphate acyltransferase converts LPA into phosphatidic acid (PA or 1,2-diacyl-sn-glycerol 3-phosphate) by esterifying an acyl-group to the sn-2 position of the glycerol backbone. PA is then transferred to the inner mitochondrial membrane to continue cardiolipin synthesis. Fourth, magnesium-dependent phosphatidate cytidylyltransferase catalyzes the conversion of PA into CDP-diacylglycerol. Fifth, CDP-diacylglycerol--glycerol-3-phosphate 3-phosphatidyltransferase synthesizes phosphatidylglycerophosphate (PGP). Sixth, phosphatidylglycerophosphatase and protein-tyrosine phosphatase dephosphorylates PGP to form phosphatidylglycerol (PG). Last, cardiolipin synthase catalyzes the synthesis of cardiolipin by transferring a phosphatidyl group from a second CDP-diacylglycerol to PG. It requires a divalent metal cation cofactor.

## Reactions among these elements
1. Dihydroxyacetone phosphate + NADH => Glycerol 3-phosphate + NAD; catalysed by Glycerol-3-phosphate dehydrogenase [NAD(+)], cytoplasmic (GPD1)
2. Oleoyl-CoA + Glycerol 3-phosphate => Coenzyme A + LysoPA(18:1(9Z)/0:0); catalysed by Glycerol-3-phosphate acyltransferase (GPAM), glycerol-3-phosphate acyltransferase
3. LysoPA(18:1(9Z)/0:0) + Arachidonyl-CoA => PA(18:1(9Z)/20:4(5Z,8Z,11Z,14Z)) + Coenzyme A; catalysed by 1-Acyl-sn-glycerol-3-phosphate acyltransferase epsilon (AGPAT5)
4. Cytidine triphosphate + PA(18:1(9Z)/20:4(5Z,8Z,11Z,14Z)) => Pyrophosphate + CDP-DG(18:1(9Z)/20:4(5Z,8Z,11Z,14Z)); catalysed by Phosphatidate cytidylyltransferase 2 (CDS2)
5. CDP-DG(18:1(9Z)/20:4(5Z,8Z,11Z,14Z)) + Glycerol 3-phosphate => PGP(18:1(9Z)/20:4(5Z,8Z,11Z,14Z)) + Cytidine monophosphate; catalysed by CDP-diacylglycerol--glycerol-3-phosphate 3-phosphatidyltransferase, mitochondrial (PGS1)

## Proteins
Glycerol-3-phosphate dehydrogenase [NAD(+)], cytoplasmic (GPD1, P21695); 1-Acyl-sn-glycerol-3-phosphate acyltransferase epsilon (AGPAT5, Q9NUQ2); Phosphatidate cytidylyltransferase 2 (CDS2, O95674); CDP-diacylglycerol--glycerol-3-phosphate 3-phosphatidyltransferase, mitochondrial (PGS1, Q32NB8); Phosphatidylglycerophosphatase and protein-tyrosine phosphatase 1 (PTPMT1, Q8WUK0); Cardiolipin synthase (CRLS1, Q9UJA2); Glycerol-3-phosphate acyltransferase

## Genes in the diagram
GPAM

## Metabolites
Arachidonyl-CoA; CDP-DG(16:1(9Z)/16:1(9Z)); CDP-DG(18:1(9Z)/20:4(5Z,8Z,11Z,14Z)); Coenzyme A; Cytidine monophosphate; Cytidine triphosphate; Dihydroxyacetone phosphate; Glycerol 3-phosphate; Hydrogen Ion; LysoPA(18:1(9Z)/0:0); NAD; NADH; Oleoyl-CoA; PA(18:1(9Z)/20:4(5Z,8Z,11Z,14Z)); PG(16:0/16:0); PGP(18:1(9Z)/20:4(5Z,8Z,11Z,14Z)); Phosphate; Pyrophosphate; Water

## References
PMID 16678169, PMID 21173190, PMID 22409430, PMID 18238778, PMID 16460752